Purine metabolism in an organism or community that the file does not name
Subsystem of 699036.5.PATRIC.KEGGprot.bhi (csbl/cdifficile_diet_interactions), a genome-scale metabolic model of an organism or community that the file does not name. It holds 71 reactions and 85 genes.
The model file names no subsystems; reactions are grouped by the subsystem or pathway that their identifiers have in BiGG, VMH, KEGG or MetaCyc, so a group may be only a fragment of its pathway.
Gene identifiers with a prefix, such as cdf:CD630_27440, appear to be sequence matches in KEGG and can belong to other species.

- ATP + GTP <=> Guanosine 5'-triphosphate,3'-diphosphate + AMP + 2 H+ in the cytosol. Gtp Diphosphokinase (EC 2.7.6.5), encoded by cdf:CD630_27440 or aqt:FN924_06445 or cdf:CD630_03450.
- H2O + Guanosine 5'-triphosphate,3'-diphosphate => Phosphate + H+ + Guanosine 3',5'-bis(diphosphate) in the cytosol. Guanosine-5'-Triphosphate,3'-Diphosphate Pyrophosphatase (EC 3.6.1.11, 3.6.1.40), encoded by tid:Thein_0147 or cdf:CD630_34910.
- Guanosine 3',5'-bis(diphosphate) + H2O => PPi + GDP in the cytosol. Guanosine-3',5'-bis(diphosphate) 3'-pyrophosphohydrolase (EC 3.1.7.2), encoded by cdf:CD630_27440.
- AppppA + H2O <=> ATP + AMP + H+ in the cytosol. P1,P4-Bis(5'-Adenosyl)-Tetraphosphate Adenylohydrolase (EC 3.6.1.17, 3.6.1.61), encoded by tth:TT_C1859 or dpd:Deipe_3189.
- XppppX + H2O => XMP + XTP + H+ in the cytosol. P1,P4-Bis(5'-nucleosyl)-tetraphosphate nucleotidohydrolase (EC 3.6.1.17), encoded by tth:TT_C1859.
- H2O + NAD + IMP <=> NADH + H+ + XMP in the cytosol. IMP dehydrogenase (EC 1.1.1.205), encoded by mka:MK1600 or cdf:CD630_23350 or mru:mru_1208 or mfs:MFS40622_0148 or nir:NSED_00660.
- H2O + XMP => Xanthosine + Phosphate in the cytosol. Xanthosine 5'-Phosphate Phosphohydrolase (EC 3.1.3.5), encoded by orm:HTY61_18995 or cck:Ccar_23420 or paeh:H70357_07035 or caqu:CAQU_08040 or cdf:CD630_25370.
- H2O + Xanthosine <=> D-Ribose + XAN in the cytosol. RXN0-363 (EC 3.2.2.1, 3.2.2.8), encoded by cdc:CD196_1605.
- XAN + PRPP => PPi + H+ + XMP in the cytosol. Xmp:Pyrophosphate Phosphoribosyltransferase (EC 2.4.2.22, 2.4.2.8), encoded by cdf:CD630_26910 or esg:EsVE80_15250 or cdf:CD630_23300 or cdf:CD630_32310.
- ATP + NH3 + XMP => PPi + AMP + 3 H+ + GMP in the cytosol. Gmp Synthetase (EC 6.3.4.1, 6.3.5.2), encoded by cdf:CD630_01980.
- H2O + GMP <=> Guanosine + Phosphate in the cytosol. 5'-AMP nucleotidase (EC 3.1.3.5), encoded by orm:HTY61_18995 or cck:Ccar_23420 or paeh:H70357_07035 or caqu:CAQU_08040 or cdf:CD630_25370.
- H2O + Guanosine <=> Guanine + beta-D-Ribofuranose in the cytosol. Guanosine ribohydrolase (EC 3.2.2.1), encoded by cdc:CD196_1605.
- PRPP + Guanine => PPi + H+ + GMP in the cytosol. Diphosphate 5-Phospho-Alpha-D-Ribosyltransferase (EC 2.4.2.22, 2.4.2.7, 2.4.2.8), encoded by cdf:CD630_26910 or esg:EsVE80_15250 or syf:Synpcc7942_2454 or cdf:CD630_23300 or cdf:CD630_32310 or cdf:CD630_27450.
- ATP + H+ + GMP <=> ADP + GDP in the cytosol. Guanylate Kinase (EC 2.7.4.8), encoded by cdf:CD630_25880.
- Guanine + Ribose 1-phosphate => Phosphate + Guanosine in the cytosol. Purine Nucleoside Phosphorylase (EC 2.4.2.1, 2.4.2.15), encoded by cdf:CD630_16600 or ols:Olsu_1422 or cdc:CD196_1084.
- Guanine + deoxyribose-1-phosphate => Phosphate + Deoxyguanosine in the cytosol. Deoxyguanosine:orthophosphate ribosyltransferase (EC 2.4.2.1, 2.4.2.4), encoded by ols:Olsu_1422 or cdc:CD196_1084.
- H2O + H+ + Guanine => NH3 + XAN in the cytosol. Guanine Deaminase (EC 3.5.4.3), encoded by cdf:CD630_16630.
- XAN + Ribose 1-phosphate => Phosphate + Xanthosine in the cytosol. Xanthosine:Orthophosphate Ribosyltransferase (EC 2.4.2.-, 2.4.2.1), encoded by cdf:CD630_16600 or ols:Olsu_1422 or cdc:CD196_1084.
- H2O + NAD + XAN <=> Urate + NADH + H+ in the cytosol. Xanthine Dehydrogenase (EC 1.1.1.204, 1.17.1.4), encoded by mta:Moth_1999 or sgp:SpiGrapes_1153 or ssm:Spirs_2729 or rob:CK5_30690 or bsu:BSU32510.
- NADH + O2 + H+ + Urate => 5-Hydroxyisourate + H2O + NAD in the cytosol. Urate,Nadh:Oxygen Oxidoreductase (5-Hydroxyisourate Forming) (EC 1.14.13.113), encoded by kgy:EHF36_08190.
- H2O + NAD + HYXN <=> NADH + H+ + XAN in the cytosol. Hypoxanthine:Nad+ Oxidoreductase (EC 1.17.1.4), encoded by mta:Moth_1999 or sgp:SpiGrapes_1153 or ssm:Spirs_2729 or rob:CK5_30690 or bsu:BSU32510.
- H2O + Inosine <=> HYXN + beta-D-Ribofuranose in the cytosol. Inosinase (EC 3.2.2.1, 3.2.2.2), encoded by cdc:CD196_1605.
- HYXN + PRPP => PPi + H+ + IMP in the cytosol. Hypoxanthine Phosphoribosyltransferase (EC 2.4.2.8), encoded by cdf:CD630_26910 or cdf:CD630_32310.
- GTP + L-Aspartate + IMP => Adenylosuccinate + Phosphate + GDP + 2 H+ in the cytosol. ADENYLOSUCCINATE-SYNTHASE-RXN (EC 6.3.4.4), encoded by cdf:CD630_36550.
- Adenylosuccinate <=> AMP + Fumarate in the cytosol. 6-N-(1,2-dicarboxyethyl)AMP AMP-lyase (EC 4.3.2.2), encoded by cdc:CD196_1197.
- SAICAR <=> Fumarate + AICAR in the cytosol. 6-N-(1,2-Dicarboxyethyl)Amp Amp-Lyase (EC 4.3.2.2), encoded by cdc:CD196_1197.
- 10-Formyltetrahydrofolate + AICAR <=> FAICAR + Tetrahydrofolate in the cytosol. 10-Formyltetrahydrofolate:5'-phosphoribosyl-5-amino-4- (EC 2.1.2.3), encoded by cdf:CD630_02230 or cdf:CD630_08410 or lld:P620_08300.
- GAR + 10-Formyltetrahydrofolate <=> H+ + Tetrahydrofolate + N-Formyl-GAR in the cytosol. Phosphoribosylglycinamide Formyltransferase (EC 2.1.2.2), encoded by cdf:CD630_02220.
- N-Formyl-GAR + H2O + ATP + L-Glutamine => 5'-Phosphoribosylformylglycinamidine + ADP + Phosphate + L-Glutamate + H+ in the cytosol. Phosphoribosylformylglycinamidine Synthase (EC 6.3.5.3), encoded by hco:LOKO_01542 or cdf:CD630_02250.
- ATP + 5'-Phosphoribosylformylglycinamidine <=> AIR + ADP + Phosphate + H+ in the cytosol. Phosphoribosylformylglycinamidine Cyclo-Ligase (EC 6.3.3.1), encoded by ruk:A4V00_16220 or clt:CM240_2724 or cdc:CD196_0231 or erm:EYR00_11420.
- FAICAR => IMP + H2O in the cytosol. IMP 1,2-hydrolase (decyclizing) (EC 2.1.2.3, 3.5.4.10), encoded by cdf:CD630_02230 or cdf:CD630_08410 or lld:P620_08300.
- H2O + IMP <=> Inosine + Phosphate in the cytosol. 5'-AMP nucleotidase (EC 3.1.3.5, 3.1.3.99), encoded by orm:HTY61_18995 or cck:Ccar_23420 or paeh:H70357_07035 or caqu:CAQU_08040 or cdf:CD630_25370.
- H2O + H+ + Adenosine <=> NH3 + Inosine in the cytosol. Adenosine Deaminase (EC 3.5.4.4), encoded by cdf:CD630_17470.
- HYXN + Ribose 1-phosphate => Phosphate + Inosine in the cytosol. Inosine:Phosphate Alpha-D-Ribosyltransferase (EC 2.4.2.1, 2.4.2.15), encoded by cdf:CD630_16600 or ols:Olsu_1422 or cdc:CD196_1084.
- HYXN + deoxyribose-1-phosphate => Deoxyinosine + Phosphate in the cytosol. Deoxyinosine:orthophosphate ribosyltransferase (EC 2.4.2.1, 2.4.2.4), encoded by ols:Olsu_1422 or cdc:CD196_1084.
- H2O + H+ + Deoxyadenosine <=> NH3 + Deoxyinosine in the cytosol. Deoxyadenosine Aminohydrolase (EC 3.5.4.4), encoded by cdf:CD630_17470.
- H2O + H+ + Adenine <=> NH3 + HYXN in the cytosol. Adenine aminohydrolase (EC 3.5.4.2), encoded by cdc:CD196_1740.
- H2O + Adenosine <=> Adenine + beta-D-Ribofuranose in the cytosol. N-Ribosyladenine Ribohydrolase (EC 3.2.2.1, 3.2.2.7), encoded by cdc:CD196_1605.
- Adenine + PRPP => PPi + AMP + H+ in the cytosol. ADENPRIBOSYLTRAN-RXN (EC 2.4.2.7, 2.4.2.8), encoded by cdf:CD630_26910 or syf:Synpcc7942_2454 or cdf:CD630_32310 or cdf:CD630_27450.
- Phosphate + Adenosine <=> Adenine + Ribose 1-phosphate in the cytosol. Purine Nucleoside Phosphorylase (EC 2.4.2.1), encoded by cdf:CD630_16600 or ols:Olsu_1422 or cdc:CD196_1084.
- Adenine + deoxyribose-1-phosphate => Phosphate + Deoxyadenosine in the cytosol. Deoxyadenosine:orthophosphate ribosyltransferase (EC 2.4.2.1), encoded by ols:Olsu_1422 or cdc:CD196_1084.
- ATP + Deoxyadenosine <=> ADP + H+ + dAMP in the cytosol. ATP:deoxyadenosine 5'-phosphotransferase (EC 2.7.1.76), no gene assigned.
- dAMP + H2O => Deoxyadenosine + Phosphate in the cytosol. 2'-Deoxyadenosine 5'-monophosphate phosphohydrolase (EC 3.1.3.5), encoded by orm:HTY61_18995 or cck:Ccar_23420 or paeh:H70357_07035 or caqu:CAQU_08040 or cdf:CD630_25370.
- ATP + H+ + dAMP <=> ADP + dADP in the cytosol. Atp:Damp Phosphotransferase (EC 2.7.4.11, 2.7.4.3), encoded by cdc:CD196_0100.
- Phosphoenolpyruvate + H+ + dADP <=> Pyruvate + dATP in the cytosol. dATP:pyruvate 2-O-phosphotransferase (EC 2.7.1.40), encoded by cdc:CD196_3170.
- H2O + ATP + L-Glutamine + XMP => PPi + AMP + L-Glutamate + 3 H+ + GMP in the cytosol. GMP synthase (EC 6.3.5.2), encoded by cdf:CD630_01980.
- XTP + H2O => PPi + 2 H+ + XMP in the cytosol. XTP pyrophosphohydrolase (EC 3.6.1.-, 3.6.1.19, 3.6.1.66), encoded by capf:FOC45_02045 or cst:CLOST_0588 or ntr:B0W44_04475.
- GppppG + H2O => GMP + GTP + H+ in the cytosol. Bis(5'-Nucleosyl)-Tetraphosphatase (Asymmetrical) (EC 3.6.1.17), encoded by tth:TT_C1859.
- 5'-Phosphoribosyl-4-carboxy-5-aminoimidazole => 5-phosphoribosyl-5-carboxyaminoimidazole + H+ in the cytosol. 5-carboxyamino-1-(5-phospho-D-ribosyl)imidazole carboxymutase (EC 5.4.99.18), encoded by cdf:CD630_02180 or ppn:Palpr_2856.
- APS + PPi => Sulfate + ATP in the cytosol. Sulfate Adenylyltransferase (EC 2.7.7.4), encoded by ebi:EbC_35320 or age:AA314_06455 or dvn:HQ394_03370 or azz:DEW08_13305 or cace:CACET_c13400 or siw:GH266_22410 or aot:AcetOri_orf00361.
- H2O + ATP => ADP + Phosphate + H+ in the cytosol. 3.6.4.9-RXN (EC 3.6.1.15, 3.6.1.3, 3.6.1.5), encoded by dvl:Dvul_0060 or ssg:Selsp_1416 or cdc:CD196_1979 or aaxa:NCTC10138_00241 or cia:BEN51_12455 or play:DNR44_009970 or lacs:H4075_07010 or saf:SULAZ_1426.
- H2O + AMP => Adenosine + Phosphate in the cytosol. 5'-Nucleotidase (EC 3.1.3.5), encoded by orm:HTY61_18995 or cck:Ccar_23420 or paeh:H70357_07035 or caqu:CAQU_08040 or cdf:CD630_25370.
- 2',3'-Cyclic GMP + H2O <=> Gp + H+ in the cytosol. 2',3'-Cyclic GMP 3'-nucleotidohydrolase (EC 3.1.4.16), encoded by psor:RSJ16_04590 or cck:Ccar_23420 or psor:RSJ16_04585.
- H2O + Gp => Phosphate + Guanosine in the cytosol. 3'-nucleotidase (GMP) (EC 3.1.3.6), encoded by psor:RSJ16_04590 or cck:Ccar_23420 or psor:RSJ16_04585.
- 2',3'-Cyclic AMP + H2O <=> 3'-AMP + H+ in the cytosol. 2',3'-Cyclic AMP 3'-nucleotidohydrolase (EC 3.1.4.16), encoded by psor:RSJ16_04590 or cck:Ccar_23420 or psor:RSJ16_04585.
- H2O + 3'-AMP => Phosphate + Adenosine in the cytosol. 3'-Adenosine monophosphate phosphohydrolase (EC 3.1.3.6), encoded by psor:RSJ16_04590 or cck:Ccar_23420 or psor:RSJ16_04585.
- ADPribose + H2O => AMP + 2 H+ + ribose-5-phosphate in the cytosol. Adp-Ribose Pyrophosphatase (EC 3.6.1.-, 3.6.1.13, 3.6.1.21), encoded by cck:Ccar_25680 or cdf:CD630_17650 or cdf:CD630_12200 or mla:Mlab_0185 or ebi:EbC_41970.
- ATP + APS <=> ADP + 3-phosphoadenylylsulfate + H+ in the cytosol. Adenylylsulfate Kinase (EC 2.7.1.25), encoded by age:AA314_06455 or dvn:HQ394_03370 or azz:DEW08_13305 or cace:CACET_c13400 or siw:GH266_22410 or aot:AcetOri_orf00361.
- Allantoate + H2O + 2 H+ <=> Ureidoglycine + CO2 + NH3 in the cytosol. Allantoate deiminase (EC 3.5.3.9), encoded by cdc:CD196_1897.
- ApppA + H2O => ADP + AMP + H+ in the cytosol. Bis(5'-Adenosyl)-Triphosphatase (EC 3.6.1.29), encoded by kdi:Krodi_0287.
- ATP + L-Aspartate + 5'-Phosphoribosyl-4-carboxy-5-aminoimidazole => SAICAR + ADP + Phosphate + 2 H+ in the cytosol. Phosphoribosylaminoimidazole-Succinocarboxamide Synthetase (EC 6.3.2.6), encoded by cdf:CD630_04890 or cdf:CD630_02190.
- 5-Amino-4-imidazolecarboxyamide + PRPP => AICAR + PPi + H+ in the cytosol. 1-(5'-Phosphoribosyl)-5-Amino-4-Imidazolecarboxamide:Pyrophosphate Phosphoribosyltransferase (EC 2.4.2.7), encoded by syf:Synpcc7942_2454 or cdf:CD630_27450.
- ATP + AMP + H+ <=> 2 ADP in the cytosol. Adenylokinase (EC 2.7.4.3), encoded by cdc:CD196_0100.
- H2O + L-Glutamine + PRPP => 5-Phosphoribosylamine + PPi + L-Glutamate + H+ in the cytosol. Glutamine Ribosylpyrophosphate 5-Phosphate Amidotransferase (EC 2.4.2.14), encoded by cdf:CD630_02200.
- ATP + Glycine + 5-Phosphoribosylamine => ADP + Phosphate + H+ + GAR in the cytosol. Phosphoribosylglycinamide Synthetase (EC 6.3.4.13), encoded by cdf:CD630_02240.
- dITP + H2O => dIMP + PPi + 2 H+ in the cytosol. 2'-Deoxyinosine-5'-triphosphate pyrophosphohydrolase (EC 3.6.1.-, 3.6.1.19), encoded by capf:FOC45_02045 or cst:CLOST_0588 or ntr:B0W44_04475.
- H2O + GTP => PPi + 2 H+ + GMP in the cytosol. GTP diphosphohydrolase (diphosphate-forming) (EC 3.6.1.19, 3.6.1.8), encoded by capf:FOC45_02045 or cst:CLOST_0588 or ntr:B0W44_04475.
- H2O + dGTP => PPi + 2 H+ + dGMP in the cytosol. 2'-Deoxyguanosine 5'-triphosphate diphosphohydrolase (EC 3.6.1.-, 3.6.1.19), encoded by capf:FOC45_02045 or cst:CLOST_0588 or ntr:B0W44_04475.
- dGMP + H2O => Deoxyguanosine + Phosphate in the cytosol. 2'-Deoxyguanosine 5'-monophosphate phosphohydrolase (EC 3.1.3.5), encoded by orm:HTY61_18995 or cck:Ccar_23420 or paeh:H70357_07035 or caqu:CAQU_08040 or cdf:CD630_25370.
- ATP + H+ + dGMP <=> ADP + dGDP in the cytosol. Dgmp Phosphotransferase (EC 2.7.4.12, 2.7.4.8), encoded by cdf:CD630_25880.
- H2O + ITP => PPi + 2 H+ + IMP in the cytosol. Inosine 5'-triphosphate pyrophosphohydrolase (EC 3.6.1.-, 3.6.1.19, 3.6.1.8), encoded by capf:FOC45_02045 or cst:CLOST_0588 or ntr:B0W44_04475.

Genes: cdf:CD630_27440, aqt:FN924_06445, cdf:CD630_03450, tth:TT_C1859, dpd:Deipe_3189, cdf:CD630_02230, cdf:CD630_08410, lld:P620_08300, cdf:CD630_36550, cdf:CD630_02180, ppn:Palpr_2856, cdf:CD630_26910, cdf:CD630_32310, syf:Synpcc7942_2454, cdf:CD630_27450, esg:EsVE80_15250, cdf:CD630_23300, ebi:EbC_35320, age:AA314_06455, dvn:HQ394_03370, azz:DEW08_13305, cace:CACET_c13400, siw:GH266_22410, aot:AcetOri_orf00361, mka:MK1600, cdf:CD630_23350, mru:mru_1208, mfs:MFS40622_0148, nir:NSED_00660, dvl:Dvul_0060, ssg:Selsp_1416, cdc:CD196_1979, aaxa:NCTC10138_00241, cia:BEN51_12455, play:DNR44_009970, lacs:H4075_07010, saf:SULAZ_1426, cdc:CD196_3170, orm:HTY61_18995, cck:Ccar_23420, paeh:H70357_07035, caqu:CAQU_08040, cdf:CD630_25370, cdf:CD630_16600, ols:Olsu_1422, cdc:CD196_1084, hco:LOKO_01542, cdf:CD630_02250, cdf:CD630_02220, psor:RSJ16_04590, psor:RSJ16_04585, ruk:A4V00_16220, clt:CM240_2724, cdc:CD196_0231, erm:EYR00_11420, cdf:CD630_01980, tid:Thein_0147, cdf:CD630_34910, cck:Ccar_25680, cdf:CD630_17650, cdf:CD630_12200, mla:Mlab_0185, ebi:EbC_41970, cdc:CD196_1897, kdi:Krodi_0287, mta:Moth_1999, sgp:SpiGrapes_1153, ssm:Spirs_2729, rob:CK5_30690, bsu:BSU32510, cdf:CD630_04890, cdf:CD630_02190, cdc:CD196_0100, cdf:CD630_02200, cdf:CD630_16630, kgy:EHF36_08190, cdc:CD196_1197, cdf:CD630_25880, capf:FOC45_02045, cst:CLOST_0588, ntr:B0W44_04475, cdc:CD196_1605, cdf:CD630_02240, cdc:CD196_1740, cdf:CD630_17470